291112.3 (emmamglass/ProbioticsAndWomensHealth): fatty acid beta-oxidation II (peroxisome)
Organism: Photorhabdus asymbiotica
3 reactions and 3 genes.
The model file names no subsystems; reactions are grouped by the subsystem or pathway that their identifiers have in BiGG, VMH, KEGG or MetaCyc, so a group may be only a fragment of its pathway.
Identifiers like pay:PAU_00629 are KEGG genes, often of other species, which seem to stand in for this genome's matching genes.

- O2 + Myristoyl-CoA → (2E)-Tetradecenoyl-CoA + H2O2 in the cytosol. Acyl-Coa Oxidase (EC 1.3.3.6), encoded by pay:PAU_00629 or pay:PAU_02326 or pay:PAU_03261.
- Palmitoyl-CoA + O2 → (2E)-Hexadecenoyl-CoA + H2O2 in the cytosol. Acyl-Coa Oxidase (EC 1.3.3.6), encoded by pay:PAU_00629 or pay:PAU_02326 or pay:PAU_03261.
- O2 + Hexanoyl-CoA → (2E)-Hexenoyl-CoA + H2O2 in the cytosol. Acyl-Coa Oxidase (EC 1.3.3.6), encoded by pay:PAU_00629 or pay:PAU_02326 or pay:PAU_03261.

Genes: pay:PAU_00629, pay:PAU_02326, pay:PAU_03261